Glycine, serine, alanine, and threonine metabolism in Oligella urethralis DNF00040
Subsystem of AGORA2 Oligella urethralis DNF00040, a genome-scale metabolic model of Oligella urethralis DNF00040, version 2.01. It holds 14 reactions and 16 genes.
Reactions are grouped by the subsystem they have in other AGORA2 strains.

1. aspartate kinase, irreversible (ASPKi)
   L-aspartate + ATP → 4-Phospho-L-aspartate + ADP  (cytoplasm)
   Genes: HMPREF2130_RS08000

2. aspartate-semialdehyde dehydrogenase (ASAD), EC 1.2.1.11
   L-Aspartate 4-semialdehyde + Nicotinamide adenine dinucleotide phosphate + hydrogenphosphate ⇌ 4-Phospho-L-aspartate + proton + Nicotinamide adenine dinucleotide phosphate - reduced  (cytoplasm)
   Genes: HMPREF2130_RS01980

3. glycine cleavage complex (GCCb), EC 2.1.2.10
   S-Aminomethyldihydrolipoylprotein + 5,6,7,8-Tetrahydrofolate → Dihydrolipolprotein + 5,10-Methylenetetrahydrofolate + Ammonium  (cytoplasm)
   Genes: HMPREF2130_RS03425 and unknown gene

4. glycine-cleavage complex (GCCc), EC 1.8.1.4
   Dihydrolipolprotein + Nicotinamide adenine dinucleotide → proton + Lipoylprotein + Nicotinamide adenine dinucleotide - reduced  (cytoplasm)
   Genes: HMPREF2130_RS02850 or (HMPREF2130_RS03425 and unknown gene) or (HMPREF2130_RS03425 and unknown genes

5. Glycine Hydroxymethyltransferase, Reversible (GHMT2r), EC 2.1.2.1
   L-serine + 5,6,7,8-Tetrahydrofolate ⇌ Glycine + Water + 5,10-Methylenetetrahydrofolate  (cytoplasm)
   Genes: HMPREF2130_RS03710

6. homoserine dehydrogenase (NADH) (HSDx), EC 1.1.1.3
   L-homoserine + Nicotinamide adenine dinucleotide ⇌ L-Aspartate 4-semialdehyde + proton + Nicotinamide adenine dinucleotide - reduced  (cytoplasm)
   Genes: HMPREF2130_RS03915

7. homoserine dehydrogenase (NADPH) (HSDy), EC 1.1.1.3
   L-homoserine + Nicotinamide adenine dinucleotide phosphate ⇌ L-Aspartate 4-semialdehyde + proton + Nicotinamide adenine dinucleotide phosphate - reduced  (cytoplasm)
   Genes: HMPREF2130_RS03915

8. homoserine kinase (HSK), EC 2.7.1.39
   ATP + L-homoserine → ADP + proton + O-phosphonato-L-homoserine(2-)  (cytoplasm)
   Genes: HMPREF2130_RS01955

9. Threonine Synthase (THRS), EC 4.2.3.1
   Water + O-phosphonato-L-homoserine(2-) → hydrogenphosphate + L-threonine  (cytoplasm)
   Genes: HMPREF2130_RS03920

10. L-Threonine Deaminase (THRD_L), EC 4.3.1.19
   L-threonine → 2-Oxobutanoate + Ammonium  (cytoplasm)
   Genes: HMPREF2130_RS03030

11. 3-Phospho-D-glycerateNAD+ 2-oxidoreductase (PGCDr), EC 1.1.1.95
   3-Phospho-D-glycerate + Nicotinamide adenine dinucleotide ⇌ 3-phosphonatooxypyruvate(3-) + proton + Nicotinamide adenine dinucleotide - reduced  (cytoplasm)
   Genes: HMPREF2130_RS00405 or HMPREF2130_RS08755 or HMPREF2130_RS09480

12. Phosphoserine Transaminase (PSERT), EC 2.6.1.52
   3-phosphonatooxypyruvate(3-) + L-glutamate → 2-Oxoglutarate + O-Phospho-L-serine  (cytoplasm)
   Genes: HMPREF2130_RS08450

13. Phosphoserine Phosphatase (L-Serine) (PSP_L), EC 3.1.3.3
   Water + O-Phospho-L-serine → hydrogenphosphate + L-serine  (cytoplasm)
   Genes: HMPREF2130_RS01020 or HMPREF2130_RS10200

14. d_Serine deaminase (SERD_D), EC 4.3.1.18
   D-serine → Ammonium + Pyruvate  (cytoplasm)
   Genes: HMPREF2130_RS02990